Nicotinate and nicotinamide metabolism in Micromonospora maris AB-18-032
Subsystem of KBase model GCF_000204155.1, a genome-scale metabolic model of Micromonospora maris AB-18-032. It holds 14 reactions and 12 genes.
The model file names no subsystems; reactions are grouped by the subsystem or pathway that their identifiers have in BiGG, VMH, KEGG or MetaCyc, so a group may be only a fragment of its pathway.

1. Nicotinamide ribonucleotide phosphohydrolase, EC 3.1.3.5
   H2O + Nicotinamide ribonucleotide -> Phosphate + N-Ribosylnicotinamide  (cytosol)
   Genes: VAB18032_RS28625

2. N-Ribosylnicotinamide:orthophosphate ribosyltransferase, EC 2.4.2.1
   Phosphate + N-Ribosylnicotinamide <-> H+ + Nicotinamide + Ribose 1-phosphate  (cytosol)
   Genes: VAB18032_RS28375

3. Nicotinamide amidohydrolase, EC 3.5.1.19, 3.5.1.4
   H2O + Nicotinamide -> NH3 + Niacin  (cytosol)
   Genes: VAB18032_RS15855 and VAB18032_RS05775

4. Nicotinate D-ribonucleoside:orthophosphate ribosyltransferase, EC 2.4.2.1
   Phosphate + Nicotinate D-ribonucleoside <-> H+ + Niacin + Ribose 1-phosphate  (cytosol)
   Genes: VAB18032_RS28375

5. Nicotinate D-ribonucleotide:diphosphate phosphoribosyltransferase, EC 2.4.2.11
   PPi + Nicotinate ribonucleotide <-> PRPP + Niacin  (cytosol)
   Genes: VAB18032_RS05780

6. Nicotinate-nucleotide:pyrophosphate phosphoribosyltransferase (carboxylating), EC 2.4.2.19
   H+ + PRPP + Quinolinate -> CO2 + PPi + Nicotinate ribonucleotide  (cytosol)
   Genes: VAB18032_RS27745

7. Nicotinate D-ribonucleotide phosphohydrolase, EC 3.1.3.5
   H2O + Nicotinate ribonucleotide -> Phosphate + Nicotinate D-ribonucleoside  (cytosol)
   Genes: VAB18032_RS28625

8. ATP:nicotinamide-nucleotide adenylyltransferase, EC 2.7.7.1, 2.7.7.18
   ATP + Nicotinate ribonucleotide <-> PPi + Deamido-NAD  (cytosol)
   Genes: VAB18032_RS23455

9. Deamido-NAD+:L-glutamine amido-ligase (AMP-forming), EC 6.3.5.1
   H2O + ATP + L-Glutamine + Deamido-NAD -> NAD + PPi + AMP + L-Glutamate + 2 H+  (cytosol)
   Genes: VAB18032_RS22495

10. deamido-NAD+:ammonia ligase (AMP-forming), EC 6.3.1.5, 6.3.5.1
   ATP + NH3 + Deamido-NAD -> NAD + PPi + AMP + 2 H+  (cytosol)
   Genes: VAB18032_RS22495

11. NADPH:NAD+ oxidoreductase (B-specific), EC 1.6.1.1, 1.6.1.2, 1.6.1.3
   NAD + NADPH <-> NADH + NADP  (cytosol)
   Genes: VAB18032_RS14455

12. ATP:NAD+ 2'-phosphotransferase, EC 2.7.1.23
   ATP + NAD <-> NADP + ADP + H+  (cytosol)
   Genes: VAB18032_RS10800

13. L-aspartate:oxygen oxidoreductase, EC 1.4.3.16
   O2 + L-Aspartate -> H2O2 + H+ + Iminoaspartate  (cytosol)
   Genes: VAB18032_RS27750

14. glycerone phosphate:iminosuccinate alkyltransferase (cyclizing), EC 2.5.1.72
   Glycerone-phosphate + Iminoaspartate -> 2 H2O + Phosphate + Quinolinate  (cytosol)
   Genes: VAB18032_RS22260